GCA_036503815.1 (dienerlab/2026_strain_course): tRNA charging
Organism: an organism or community that the file does not name
21 reactions and 23 genes.

- ATP + L-Tyrosine + tRNA(Tyr) <-> PPi + H+ + AMP + L-Tyrosyl-tRNA(Tyr) in the cytosol. L-Tyrosine:tRNA(Tyr) ligase (AMP-forming) (EC 6.1.1.1), encoded by AP027764_1_2237.
- ATP + L-Alanine + tRNA(Ala) <-> PPi + H+ + AMP + L-Alanyl-tRNA in the cytosol. L-Alanine:tRNA(Ala) ligase (AMP-forming) (EC 6.1.1.7), encoded by AP027764_1_1095.
- ATP + L-Arginine + tRNA(Arg) <-> PPi + H+ + AMP + L-Arginyl-tRNA in the cytosol. L-Arginine:tRNA(Arg) ligase (AMP-forming) (EC 6.1.1.19), encoded by AP027764_1_1999.
- ATP + L-Aspartate + tRNA(Asn) -> PPi + H+ + AMP + Asp-tRNA(Asn) in the cytosol. L-Aspartate:tRNAAsn ligase (AMP-forming) (EC 6.1.1.23, 6.1.1.12), encoded by AP027764_1_2009.
- ATP + L-Asparagine + tRNA(Asn) <-> PPi + H+ + AMP + Asn-tRNA(Asn) in the cytosol. L-Asparagine:tRNA(Asn) ligase (AMP-forming) (EC 6.1.1.22), encoded by AP027764_1_2896.
- ATP + L-Cysteine + tRNA(Cys) <-> PPi + H+ + AMP + L-Cysteinyl-tRNA(Cys) in the cytosol. L-Cysteine:tRNA(Cys) ligase (AMP-forming) (EC 6.1.1.16), encoded by AP027764_1_3281.
- ATP + L-Glutamine + tRNA(Gln) <-> PPi + H+ + AMP + Gln-tRNA(Gln) in the cytosol. L-Glutamine:tRNA(Gln) ligase (AMP-forming) (EC 6.1.1.18), encoded by AP027764_1_3153.
- ATP + Glycine + tRNA(Gly) -> PPi + H+ + AMP + Glycyl-tRNA(Gly) in the cytosol. Glycine:tRNA(Gly) ligase (AMP-forming) (EC 6.1.1.14), encoded by AP027764_1_166 and AP027764_1_167.
- ATP + L-Histidine + tRNA(His) <-> PPi + H+ + AMP + L-Histidyl-tRNA(His) in the cytosol. L-Histidine:tRNA(His) ligase (AMP-forming) (EC 6.1.1.21), encoded by AP027764_1_1296.
- ATP + L-Isoleucine + tRNA(Ile) -> PPi + H+ + AMP + L-Isoleucyl-tRNA(Ile) in the cytosol. L-Isoleucine:tRNA(Ile) ligase (AMP-forming) (EC 6.1.1.5), encoded by AP027764_1_3792 or AP027764_1_4005.
- ATP + L-Leucine + tRNA(Leu) <-> PPi + H+ + AMP + L-Leucyl-tRNA in the cytosol. L-Leucine:tRNA(Leu) ligase (AMP-forming) (EC 6.1.1.4), encoded by AP027764_1_3183.
- ATP + L-Methionine + tRNA(Met) <-> PPi + H+ + AMP + L-Methionyl-tRNA in the cytosol. L-Methionine:tRNAMet ligase (AMP-forming) (EC 6.1.1.10), encoded by AP027764_1_1685.
- ATP + L-Phenylalanine + tRNA(Phe) <-> PPi + H+ + AMP + L-Phenylalanyl-tRNA(Phe) in the cytosol. L-Phenylalanine:tRNA(Ala) ligase (AMP-forming) (EC 6.1.1.20), encoded by AP027764_1_2161 and AP027764_1_2162.
- ATP + L-Proline + tRNA(Pro) <-> PPi + 2 H+ + AMP + L-Prolyl-tRNA(Pro) in the cytosol. L-Proline:tRNA(Pro) ligase (AMP-forming) (EC 6.1.1.15), encoded by AP027764_1_3621.
- ATP + L-Serine + tRNA(Ser) <-> PPi + 2 H+ + AMP + L-Seryl-tRNA(Ser) in the cytosol. L-Serine:tRNA(Ser) ligase (AMP-forming) (EC 6.1.1.11), encoded by AP027764_1_2933.
- ATP + L-Threonine + tRNA(Thr) <-> PPi + 2 H+ + AMP + L-Threonyl-tRNA(Thr) in the cytosol. L-Threonine:tRNA(Thr) ligase (AMP-forming) (EC 6.1.1.3), encoded by AP027764_1_2157.
- ATP + L-Tryptophan + tRNA(Trp) -> PPi + H+ + AMP + L-Tryptophanyl-tRNA(Trp) in the cytosol. L-Tryptophan -tRNA(Trp) ligase (AMP-forming) (EC 6.1.1.2), encoded by AP027764_1_387.
- ATP + L-Valine + tRNA(Val) <-> PPi + H+ + AMP + L-Valyl-tRNA(Val) in the cytosol. L-Valine:tRNAVal ligase (AMP-forming) (EC 6.1.1.9), encoded by AP027764_1_3792 or AP027764_1_4005.
- ATP + L-Aspartate + tRNA(Asp) <-> PPi + H+ + AMP + L-Aspartyl-tRNA(Asp) in the cytosol. L-Aspartate:tRNA(Asp) ligase (AMP-forming) (EC 6.1.1.23, 6.1.1.12), encoded by AP027764_1_2009.
- ATP + L-Glutamate + tRNA-Glu -> PPi + H+ + AMP + L-Glutamyl-tRNA-Glu in the cytosol. L-Glutamate:tRNA(Glu) ligase (AMP-forming) (EC 6.1.1.17), encoded by AP027764_1_1409.
- ATP + L-Lysine + tRNA(Lys) <-> PPi + H+ + AMP + L-Lysine-tRNA (Lys) in the cytosol. Lysyl-tRNA synthetase (EC 6.1.1.6), encoded by AP027764_1_4137 or AP027764_1_877.

Genes: AP027764_1_2237, AP027764_1_1095, AP027764_1_1999, AP027764_1_2009, AP027764_1_2896, AP027764_1_3281, AP027764_1_3153, AP027764_1_166, AP027764_1_167, AP027764_1_1296, AP027764_1_3792, AP027764_1_4005, AP027764_1_3183, AP027764_1_1685, AP027764_1_2161, AP027764_1_2162, AP027764_1_3621, AP027764_1_2933, AP027764_1_2157, AP027764_1_387, AP027764_1_1409, AP027764_1_4137, AP027764_1_877